One subsystem of AGORA2 Salmonella enterica subsp enterica serovar Enteritidis str 648898 4 5, a genome-scale metabolic model of Salmonella enterica subsp enterica serovar Enteritidis str 648898 4 5, version 2.01: 9 reactions and 18 genes.

1. 1, 3-Diaminopropane:Oxygen Oxidoreductase (Deaminating)
   trimethylenediaminium + H2O + O2 => beta-Aminopropion aldehyde + Hydrogen peroxide + Ammonium  (cytosol)
   Genes: WP_001094307.1
   MetaNetX MNXR94687

2. Beta-Aminopropion Aldehyde:NAD+ Oxidoreductase
   beta-Aminopropion aldehyde + H2O + NAD+ => beta-alanine + 2 H+ + NADH  (cytosol)
   Genes: WP_000153505.1 or WP_001097684.1 or WP_000183988.1 or WP_001286397.1 or SEEE9845_RS37100
   MetaNetX MNXR95891

3. beta-Alanyl-N(pai)-methyl-L-histidine hydrolase
   Anserine + H2O <=> 3-Methylhistidine + beta-alanine  (cytosol)
   Genes: WP_000444529.1

4. N-(D-1-carboxyethyl)-beta-alanine:NAD+ oxidoreductase(beta-alanine-forming)
   beta-Alanopine + H2O + NAD+ <=> beta-alanine + H+ + NADH + Pyruvate  (cytosol)
   Genes: SEEE9845_RS46340 or WP_000624379.1

5. N-Acetyl-beta-alanine amidohydrolase
   H2O + N-Acetyl-beta-alanine <=> Acetate + beta-alanine  (cytosol)
   Genes: WP_000271186.1 or SEEE9845_RS33880

6. Aminobutyraldehyde Dehydrogenase, EC 1.2.1.-, 1.2.1.19, 1.2.1.3
   4-Aminobutanal + H2O + NAD+ => 4-Aminobutanoate + 2 H+ + NADH  (cytosol)
   Genes: (WP_001097684.1 or WP_000153505.1 or WP_001286397.1 or SEEE9845_RS37100 or WP_000183988.1) or SEEE9845_RS33665 or (WP_000799940.1 or WP_001289141.1 or SEEE9845_RS45330)
   Rhea 19108; KEGG R02549; MetaNetX MNXR95191

7. 4-Aminobutyraldehyde:nad[c]+ oxidoreductase, EC 1.2.1.3
   4-Aminobutanal + H2O + NADP+ <=> 4-Aminobutanoate + 2 H+ + NADPH  (cytosol)
   Genes: WP_000183988.1 or WP_001286397.1 or SEEE9845_RS37100 or WP_000153505.1 or WP_001097684.1
   MetaNetX MNXR14923

8. Aspartate 1-Decarboxylase, EC 4.1.1.11, 4.1.1.15
   L-aspartate + H+ => beta-alanine + CO2  (cytosol)
   Genes: 984220.3.2800.peg
   Rhea 19500; KEGG R00489; MetaNetX MNXR96077

9. beta-Alanyl-CoA cmmonia-lyase
   beta-Alanyl-CoA <=> H+ + Ammonium + acryloyl-CoA(4-)  (cytosol)
   Genes: SEEE9845_RS27625 or WP_001230062.1

Subsystem: Beta-alanine metabolism